Pyruvate metabolism in an organism or community that the file does not name
Subsystem of 4A10 (sirno/niche_expansion_data), a genome-scale metabolic model of an organism or community that the file does not name. It holds 8 reactions and 7 genes.
The model file names no subsystems; reactions are grouped by the subsystem or pathway that their identifiers have in BiGG, VMH, KEGG or MetaCyc, so a group may be only a fragment of its pathway.

reaction | equation | compartment | EC | gene rule | PMID
ACS: Acetyl-CoA synthetase | Acetate + ATP + CoA => Acetyl-CoA + AMP + Diphosphate | cytosol | 6.2.1.1 | SEED_fig_1060_7_peg_1705 or SEED_fig_1060_7_peg_3821 | -
LacR: Lactate racemase | L-Lactate <=> D-Lactate | cytosol | 5.1.2.1 | - | -
LALDO: D-Lactaldehyde NAD+ oxidoreductase (glutathione-formylating) | Reduced glutathione + D-Lactaldehyde + NAD+ <=> H+ + (R)-S-Lactoylglutathione + NADH | cytosol | - | SEED_fig_1060_7_peg_712 | -
NAabcO: Sodium transport out via ABC system | ATP [cytosol] + H2O [cytosol] + Sodium [cytosol] => ADP [cytosol] + H+ [cytosol] + Phosphate [cytosol] + Sodium [extracellular space] | several | 3.6.3.15, 3.6.3.7 | SEED_fig_1060_7_peg_2626 | -
OAADC: Oxaloacetate decarboxylase | H+ + Oxaloacetate => CO2 + Pyruvate | cytosol | 4.1.1.3 | SEED_fig_1060_7_peg_2942 | -
PFOR: Pyruvate flavodoxin oxidoreductase | CoA + H+ + Pyruvate + Flavodoxin (oxidized) - obsolete => Acetyl-CoA + CO2 + Flavodoxin (reduced) - obsolete | cytosol | 1.2.7.-, 1.2.7.1 | SEED_fig_1060_7_peg_2569 | -
ALCD2ir: Alcohol dehydrogenase  reverse rxn  acetaldehyde   ethanol | Acetaldehyde + H+ + NADH => Ethanol + NAD+ | cytosol | 1.1.1.71 | SEED_fig_1060_7_peg_621 | -
ALCD2x: Alcohol dehydrogenase (ethanol) | Ethanol + NAD+ <=> Acetaldehyde + H+ + NADH | cytosol | 1.1.1.71 | SEED_fig_1060_7_peg_621 or SEED_fig_1060_7_peg_712 | -

Genes: SEED_fig_1060_7_peg_1705, SEED_fig_1060_7_peg_3821, SEED_fig_1060_7_peg_621, SEED_fig_1060_7_peg_712, SEED_fig_1060_7_peg_2626, SEED_fig_1060_7_peg_2942, SEED_fig_1060_7_peg_2569